Reactions with no subsystem in an organism or community that the file does not name (part 6 of 9)
Subsystem of nies144 (asaldivar93/haematococcus_lacustris), a genome-scale metabolic model of an organism or community that the file does not name. It holds 1347 reactions and 1046 genes.

800. Catalase, EC 1.11.1.21, 1.11.1.6, 1.14.18.1
   2 Hydrogen peroxide <-> 2 H2O + O2  (cytoplasm)
   Genes: KAJ9519330.1
   KEGG R00009

801. phospholipase A2 (18:0/18:3(5Z,12Z,15Z))
   H2O + phosphatidylethanolamine (18:0/18:3(5Z,9Z,12Z)) -> 1-Acyl-sn-glycero-3-phosphoethanolamine (18:0) + H+ + pinolenic acid (18:3(5Z,9Z,12Z))  (cytoplasm)
   Genes: KAJ9526802.1 or KAJ9526935.1 or KAJ9527694.1
   MetaNetX MNXR143300

802. trans-2-enoyl-CoA reductase (18:0) (NADPH), EC 1.3.1, 1.3.1.38, 1.3.1.93
   H+ + NADPH + (2E)-Octadecenoyl-CoA -> NADP+ + Stearoyl-CoA (n-C18:0CoA)  (cytoplasm)
   Genes: KAJ9530445.1 or KAJ9530584.1
   Rhea 35351; MetaNetX MNXR97895

803. stearoyl-CoA hydrolase, EC 3.1.2.2
   H2O + Stearoyl-CoA (n-C18:0CoA) -> CoA + H+ + octadecanoate (n-C18:0)  (cytoplasm)
   Genes: GFH14231.1
   Rhea 30139; MetaNetX MNXR99133

804. stearoyl-CoA delta9-desaturase, EC 1.14.19.1
   2 Ferrocytochrome b5 + 2 H+ + O2 + Stearoyl-CoA (n-C18:0CoA) -> 2 Ferricytochrome b5 + 2 H2O + (9Z)-octadecenoyl-coa  (cytoplasm)
   Genes: KAJ9506293.1 or KAJ9520820.1 or KAJ9530244.1
   MetaNetX MNXR96811

805. 1-octadec-11-enoyl-sn-glycerol 3-phosphate O-acyltransferase ((9Z)-C18:1) (CoA substrate)
   1-octadec-11-enoyl-sn-glycerol 3-phosphate + (9Z)-octadecenoyl-coa -> CoA + 1-(11Z)-octadecenoyl,2-(9Z)-octadecenoyl-sn-glycerol 3-phosphate  (cytoplasm)
   Genes: KAJ9533689.1
   MetaNetX MNXR95608

806. acyl-CoA: diacylglycerol acyltransferase (18:1(9Z))
   1,2-Diacyl-sn-glycerol (1-(9Z)-octadecenoyl,2-(11Z)-octadecenoyl, 18:1(9Z)/18:1(11Z)) + (9Z)-octadecenoyl-coa -> CoA + Triacylglycerol (18:1(9Z)/18:1(11Z)/18:1(9Z))  (cytoplasm)
   Genes: KAJ9522264.1 or KAJ9522738.1
   MetaNetX MNXR95353

807. triacylglycerol acylhydrolase (18:1(9Z)/18:1(11Z)/18:1(9Z))
   H2O + Triacylglycerol (18:1(9Z)/18:1(11Z)/18:1(9Z)) -> 1,2-Diacyl-sn-glycerol (1-(9Z)-octadecenoyl,2-(11Z)-octadecenoyl, 18:1(9Z)/18:1(11Z)) + H+ + octadecenoate (18:1(9Z))  (cytoplasm)
   Genes: KAJ9526802.1 or KAJ9526935.1 or KAJ9527694.1
   MetaNetX MNXR104698

808. acyl-CoA: diacylglycerol acyltransferase (18:0)
   1,2-Diacyl-sn-glycerol (1-(9Z)-octadecenoyl,2-(11Z)-octadecenoyl, 18:1(9Z)/18:1(11Z)) + octadecanoyl-coa -> CoA + Triacylglycerol (18:1(9Z)/18:1(11Z)/18:0)  (cytoplasm)
   Genes: KAJ9522264.1 or KAJ9522738.1
   MetaNetX MNXR138008

809. triacylglycerol acylhydrolase (18:1(9Z)/18:1(11Z)/18:0)
   H2O + Triacylglycerol (18:1(9Z)/18:1(11Z)/18:0) -> 1,2-Diacyl-sn-glycerol (1-(9Z)-octadecenoyl,2-(11Z)-octadecenoyl, 18:1(9Z)/18:1(11Z)) + H+ + octadecanoate (n-C18:0)  (cytoplasm)
   Genes: KAJ9526802.1 or KAJ9526935.1 or KAJ9527694.1
   MetaNetX MNXR104696

810. 1,2-diacyl-sn-glycerol acylhydrolase (18:1(9Z)/18:1(11Z))
   1,2-Diacyl-sn-glycerol (1-(9Z)-octadecenoyl,2-(11Z)-octadecenoyl, 18:1(9Z)/18:1(11Z)) + H2O -> H+ + 1-monoacylglycerol (18:1(9Z)) + octadecenoate (18:1(11Z))  (cytoplasm)
   Genes: KAJ9520933.1 or KAJ9521204.1
   MetaNetX MNXR97088

811. 1-acylglycerol acylhydrolase (18:1(9Z))
   H2O + 1-monoacylglycerol (18:1(9Z)) -> Glycerol + H+ + octadecenoate (18:1(9Z))  (cytoplasm)
   Genes: KAJ9517031.1 or KAJ9517496.1 or KAJ9520914.1 or KAJ9521048.1 or KAJ9521211.1 or KAJ9530683.1 or KAJ9530880.1
   MetaNetX MNXR101332

812. acyl-CoA: diacylglycerol acyltransferase (16:0)
   1,2-Diacyl-sn-glycerol (1-(9Z)-octadecenoyl,2-(11Z)-octadecenoyl, 18:1(9Z)/18:1(11Z)) + Palmitoyl-CoA (n-C16:0CoA) -> CoA + Triacylglycerol (18:1(9Z)/18:1(11Z)/16:0)  (cytoplasm)
   Genes: KAJ9522264.1 or KAJ9522738.1
   MetaNetX MNXR95350

813. triacylglycerol acylhydrolase (18:1(9Z)/18:1(11Z)/16:0)
   H2O + Triacylglycerol (18:1(9Z)/18:1(11Z)/16:0) -> 1,2-Diacyl-sn-glycerol (1-(9Z)-octadecenoyl,2-(11Z)-octadecenoyl, 18:1(9Z)/18:1(11Z)) + H+ + Hexadecanoate (n-C16:0)  (cytoplasm)
   Genes: KAJ9526802.1 or KAJ9526935.1 or KAJ9527694.1
   MetaNetX MNXR104695

814. acyl-CoA: diacylglycerol acyltransferase (18:1(11Z))
   1,2-Diacyl-sn-glycerol (1-(9Z)-octadecenoyl,2-(11Z)-octadecenoyl, 18:1(9Z)/18:1(11Z)) + (11Z)-octadecenoyl-coa -> CoA + Triacylglycerol (18:1(9Z)/18:1(11Z)/18:1(11Z))  (cytoplasm)
   Genes: KAJ9522264.1 or KAJ9522738.1
   MetaNetX MNXR138009

815. triacylglycerol acylhydrolase (18:1(9Z)/18:1(11Z)/18:1(11Z))
   H2O + Triacylglycerol (18:1(9Z)/18:1(11Z)/18:1(11Z)) -> 1,2-Diacyl-sn-glycerol (1-(9Z)-octadecenoyl,2-(11Z)-octadecenoyl, 18:1(9Z)/18:1(11Z)) + H+ + octadecenoate (18:1(11Z))  (cytoplasm)
   Genes: KAJ9526802.1 or KAJ9526935.1 or KAJ9527694.1
   MetaNetX MNXR104697

816. acyl-CoA: diacylglycerol acyltransferase (18:3(5Z,9Z,12Z))
   1,2-Diacyl-sn-glycerol (1-(9Z)-octadecenoyl,2-(11Z)-octadecenoyl, 18:1(9Z)/18:1(11Z)) + pinolenyl-coa -> CoA + Triacylglycerol (18:1(9Z)/18:1(11Z)/18:3(5Z,9Z,12Z))  (cytoplasm)
   Genes: KAJ9522264.1 or KAJ9522738.1
   MetaNetX MNXR95354

817. triacylglycerol acylhydrolase (18:1(9Z)/18:1(11Z)/18:3(5Z,9Z,12Z))
   H2O + Triacylglycerol (18:1(9Z)/18:1(11Z)/18:3(5Z,9Z,12Z)) -> 1,2-Diacyl-sn-glycerol (1-(9Z)-octadecenoyl,2-(11Z)-octadecenoyl, 18:1(9Z)/18:1(11Z)) + H+ + pinolenic acid (18:3(5Z,9Z,12Z))  (cytoplasm)
   Genes: KAJ9526802.1 or KAJ9526935.1 or KAJ9527694.1
   MetaNetX MNXR104699

818. acyl-CoA: diacylglycerol acyltransferase (18:4(5Z,9Z,12Z,15Z))
   1,2-Diacyl-sn-glycerol (1-(9Z)-octadecenoyl,2-(11Z)-octadecenoyl, 18:1(9Z)/18:1(11Z)) + coniferonyl-coa -> CoA + Triacylglycerol (18:1(9Z)/18:1(11Z)/18:4(5Z,9Z,12Z,15Z))  (cytoplasm)
   Genes: KAJ9522264.1 or KAJ9522738.1
   MetaNetX MNXR95355

819. triacylglycerol acylhydrolase (18:1(9Z)/18:1(11Z)/18:4(5Z,9Z,12Z,15Z))
   H2O + Triacylglycerol (18:1(9Z)/18:1(11Z)/18:4(5Z,9Z,12Z,15Z)) -> 1,2-Diacyl-sn-glycerol (1-(9Z)-octadecenoyl,2-(11Z)-octadecenoyl, 18:1(9Z)/18:1(11Z)) + coniferonic acid (18:4(5Z,9Z,12Z,15Z))  (cytoplasm)
   Genes: KAJ9526802.1 or KAJ9526935.1 or KAJ9527694.1
   MetaNetX MNXR104700

820. acyl-CoA: diacylglycerol acyltransferase (18:1(9Z))
   1,2-Diacyl-sn-glycerol (1-hexadecanoyl,2-(11Z)-octadecenoyl, 16:0/18:1(11Z)) + (9Z)-octadecenoyl-coa -> CoA + Triacylglycerol (16:0/18:1(11Z)/18:1(9Z))  (cytoplasm)
   Genes: KAJ9522264.1 or KAJ9522738.1
   MetaNetX MNXR95323

821. triacylglycerol acylhydrolase (16:0/18:1(11Z)/18:1(9Z))
   H2O + Triacylglycerol (16:0/18:1(11Z)/18:1(9Z)) -> 1,2-Diacyl-sn-glycerol (1-hexadecanoyl,2-(11Z)-octadecenoyl, 16:0/18:1(11Z)) + H+ + octadecenoate (18:1(9Z))  (cytoplasm)
   Genes: KAJ9526802.1 or KAJ9526935.1 or KAJ9527694.1
   MetaNetX MNXR104668

822. acyl-CoA: diacylglycerol acyltransferase (16:0)
   1,2-Diacyl-sn-glycerol (1-hexadecanoyl,2-(11Z)-octadecenoyl, 16:0/18:1(11Z)) + Palmitoyl-CoA (n-C16:0CoA) -> CoA + Triacylglycerol (16:0/18:1(11Z)/16:0)  (cytoplasm)
   Genes: KAJ9522264.1 or KAJ9522738.1
   MetaNetX MNXR95320

823. triacylglycerol acylhydrolase (16:0/18:1(11Z)/16:0)
   H2O + Triacylglycerol (16:0/18:1(11Z)/16:0) -> 1,2-Diacyl-sn-glycerol (1-hexadecanoyl,2-(11Z)-octadecenoyl, 16:0/18:1(11Z)) + H+ + Hexadecanoate (n-C16:0)  (cytoplasm)
   Genes: KAJ9526802.1 or KAJ9526935.1 or KAJ9527694.1
   MetaNetX MNXR104665

824. acyl-CoA: diacylglycerol acyltransferase (18:0)
   1,2-Diacyl-sn-glycerol (1-hexadecanoyl,2-(11Z)-octadecenoyl, 16:0/18:1(11Z)) + octadecanoyl-coa -> CoA + Triacylglycerol (16:0/18:1(11Z)/18:0)  (cytoplasm)
   Genes: KAJ9522264.1 or KAJ9522738.1
   MetaNetX MNXR137998

825. triacylglycerol acylhydrolase (16:0/18:1(11Z)/18:0)
   H2O + Triacylglycerol (16:0/18:1(11Z)/18:0) -> 1,2-Diacyl-sn-glycerol (1-hexadecanoyl,2-(11Z)-octadecenoyl, 16:0/18:1(11Z)) + H+ + octadecanoate (n-C18:0)  (cytoplasm)
   Genes: KAJ9526802.1 or KAJ9526935.1 or KAJ9527694.1
   MetaNetX MNXR104666

826. acyl-CoA: diacylglycerol acyltransferase (18:1(11Z))
   1,2-Diacyl-sn-glycerol (1-hexadecanoyl,2-(11Z)-octadecenoyl, 16:0/18:1(11Z)) + (11Z)-octadecenoyl-coa -> CoA + Triacylglycerol (16:0/18:1(11Z)/18:1(11Z))  (cytoplasm)
   Genes: KAJ9522264.1 or KAJ9522738.1
   MetaNetX MNXR137999

827. triacylglycerol acylhydrolase (16:0/18:1(11Z)/18:1(11Z))
   H2O + Triacylglycerol (16:0/18:1(11Z)/18:1(11Z)) -> 1,2-Diacyl-sn-glycerol (1-hexadecanoyl,2-(11Z)-octadecenoyl, 16:0/18:1(11Z)) + H+ + octadecenoate (18:1(11Z))  (cytoplasm)
   Genes: KAJ9526802.1 or KAJ9526935.1 or KAJ9527694.1
   MetaNetX MNXR104667

828. acyl-CoA: diacylglycerol acyltransferase (18:4(5Z,9Z,12Z,15Z))
   1,2-Diacyl-sn-glycerol (1-hexadecanoyl,2-(11Z)-octadecenoyl, 16:0/18:1(11Z)) + coniferonyl-coa -> CoA + Triacylglycerol (16:0/18:1(11Z)/18:4(5Z,9Z,12Z,15Z))  (cytoplasm)
   Genes: KAJ9522264.1 or KAJ9522738.1
   MetaNetX MNXR95325

829. triacylglycerol acylhydrolase (16:0/18:1(11Z)/18:4(5Z,9Z,12Z,15Z))
   H2O + Triacylglycerol (16:0/18:1(11Z)/18:4(5Z,9Z,12Z,15Z)) -> 1,2-Diacyl-sn-glycerol (1-hexadecanoyl,2-(11Z)-octadecenoyl, 16:0/18:1(11Z)) + coniferonic acid (18:4(5Z,9Z,12Z,15Z))  (cytoplasm)
   Genes: KAJ9526802.1 or KAJ9526935.1 or KAJ9527694.1
   MetaNetX MNXR104670

830. 1,2-diacyl-sn-glycerol acylhydrolase (16:0/18:1(11Z))
   1,2-Diacyl-sn-glycerol (1-hexadecanoyl,2-(11Z)-octadecenoyl, 16:0/18:1(11Z)) + H2O -> H+ + 1-monoacylglycerol (16:0) + octadecenoate (18:1(11Z))  (cytoplasm)
   Genes: KAJ9520933.1 or KAJ9521204.1
   MetaNetX MNXR97083

831. 1-acylglycerol acylhydrolase (16:0)
   H2O + 1-monoacylglycerol (16:0) -> Glycerol + H+ + Hexadecanoate (n-C16:0)  (cytoplasm)
   Genes: KAJ9517031.1 or KAJ9517496.1 or KAJ9520914.1 or KAJ9521048.1 or KAJ9521211.1 or KAJ9530683.1 or KAJ9530880.1
   MetaNetX MNXR101329

832. acyl-CoA: diacylglycerol acyltransferase (18:3(5Z,9Z,12Z))
   1,2-Diacyl-sn-glycerol (1-hexadecanoyl,2-(11Z)-octadecenoyl, 16:0/18:1(11Z)) + pinolenyl-coa -> CoA + Triacylglycerol (16:0/18:1(11Z)/18:3(5Z,9Z,12Z))  (cytoplasm)
   Genes: KAJ9522264.1 or KAJ9522738.1
   MetaNetX MNXR95324

833. triacylglycerol acylhydrolase (16:0/18:1(11Z)/18:3(5Z,9Z,12Z))
   H2O + Triacylglycerol (16:0/18:1(11Z)/18:3(5Z,9Z,12Z)) -> 1,2-Diacyl-sn-glycerol (1-hexadecanoyl,2-(11Z)-octadecenoyl, 16:0/18:1(11Z)) + H+ + pinolenic acid (18:3(5Z,9Z,12Z))  (cytoplasm)
   Genes: KAJ9526802.1 or KAJ9526935.1 or KAJ9527694.1
   MetaNetX MNXR104669

834. acyl-CoA: diacylglycerol acyltransferase (18:1(9Z))
   1,2-Diacyl-sn-glycerol (1,2-di-(9Z)-octadecenoyl, 18:1(9Z)/18:1(9Z)) + (9Z)-octadecenoyl-coa -> CoA + Triacylglycerol (18:1(9Z)/18:1(9Z)/18:1(9Z))  (cytoplasm)
   Genes: KAJ9522264.1 or KAJ9522738.1
   MetaNetX MNXR95359

835. triacylglycerol acylhydrolase (18:1(9Z)/18:1(9Z)/18:1(9Z))
   H2O + Triacylglycerol (18:1(9Z)/18:1(9Z)/18:1(9Z)) -> 1,2-Diacyl-sn-glycerol (1,2-di-(9Z)-octadecenoyl, 18:1(9Z)/18:1(9Z)) + H+ + octadecenoate (18:1(9Z))  (cytoplasm)
   Genes: KAJ9526802.1 or KAJ9526935.1 or KAJ9527694.1
   MetaNetX MNXR104704

836. acyl-CoA: diacylglycerol acyltransferase (18:1(11Z))
   1,2-Diacyl-sn-glycerol (1,2-di-(9Z)-octadecenoyl, 18:1(9Z)/18:1(9Z)) + (11Z)-octadecenoyl-coa -> CoA + Triacylglycerol (18:1(9Z)/18:1(9Z)/18:1(11Z))  (cytoplasm)
   Genes: KAJ9522264.1 or KAJ9522738.1
   MetaNetX MNXR138011

837. triacylglycerol acylhydrolase (18:1(9Z)/18:1(9Z)/18:1(11Z))
   H2O + Triacylglycerol (18:1(9Z)/18:1(9Z)/18:1(11Z)) -> 1,2-Diacyl-sn-glycerol (1,2-di-(9Z)-octadecenoyl, 18:1(9Z)/18:1(9Z)) + H+ + octadecenoate (18:1(11Z))  (cytoplasm)
   Genes: KAJ9526802.1 or KAJ9526935.1 or KAJ9527694.1
   MetaNetX MNXR104703

838. CDP-ethanolamine: diacylglycerol ethanolamine phosphotransferase (18:1(9Z)/18:1(9Z))
   1,2-Diacyl-sn-glycerol (1,2-di-(9Z)-octadecenoyl, 18:1(9Z)/18:1(9Z)) + CDPethanolamine C11H19N4O11P2 -> CMP + H+ + phosphatidylethanolamine (18:1(9Z)/18:1(9Z))  (cytoplasm)
   Genes: KAJ9522082.1 or KAJ9522688.1 or KAJ9522847.1 or KAJ9523075.1
   MetaNetX MNXR97972

839. phospholipase D (18:1(9Z)/18:1(9Z))
   H2O + phosphatidylethanolamine (18:1(9Z)/18:1(9Z)) -> Ethanolamine + H+ + 1,2-di-(9Z)-octadecenoyl-sn-glycerol 3-phosphate  (cytoplasm)
   Genes: KAJ9529362.1 or KAJ9530084.1
   MetaNetX MNXR103033

840. phospholipase A2 (18:1(9Z)/18:1(9Z))
   H2O + phosphatidylethanolamine (18:1(9Z)/18:1(9Z)) -> 1-Acyl-sn-glycero-3-phosphoethanolamine (18:1(9Z)) + H+ + octadecenoate (18:1(9Z))  (cytoplasm)
   Genes: KAJ9526802.1 or KAJ9526935.1 or KAJ9527694.1
   MetaNetX MNXR103020

841. acyl-CoA: diacylglycerol acyltransferase (18:3(5Z,9Z,12Z))
   1,2-Diacyl-sn-glycerol (1,2-di-(9Z)-octadecenoyl, 18:1(9Z)/18:1(9Z)) + pinolenyl-coa -> CoA + Triacylglycerol (18:1(9Z)/18:1(9Z)/18:3(5Z,9Z,12Z))  (cytoplasm)
   Genes: KAJ9522264.1 or KAJ9522738.1
   MetaNetX MNXR95360

842. triacylglycerol acylhydrolase (18:1(9Z)/18:1(9Z)/18:3(5Z,9Z,12Z))
   H2O + Triacylglycerol (18:1(9Z)/18:1(9Z)/18:3(5Z,9Z,12Z)) -> 1,2-Diacyl-sn-glycerol (1,2-di-(9Z)-octadecenoyl, 18:1(9Z)/18:1(9Z)) + H+ + pinolenic acid (18:3(5Z,9Z,12Z))  (cytoplasm)
   Genes: KAJ9526802.1 or KAJ9526935.1 or KAJ9527694.1
   MetaNetX MNXR104705

843. 1,2-diacyl-sn-glycerol acylhydrolase (18:1(9Z)/18:1(9Z))
   1,2-Diacyl-sn-glycerol (1,2-di-(9Z)-octadecenoyl, 18:1(9Z)/18:1(9Z)) + H2O -> 1-monoacylglycerol (18:1(9Z)) + H+ + octadecenoate (18:1(9Z))  (cytoplasm)
   Genes: KAJ9520933.1 or KAJ9521204.1
   MetaNetX MNXR97089

844. acyl-CoA: diacylglycerol acyltransferase (18:0)
   1,2-Diacyl-sn-glycerol (1,2-di-(9Z)-octadecenoyl, 18:1(9Z)/18:1(9Z)) + octadecanoyl-coa -> CoA + Triacylglycerol (18:1(9Z)/18:1(9Z)/18:0)  (cytoplasm)
   Genes: KAJ9522264.1 or KAJ9522738.1
   MetaNetX MNXR138010

845. triacylglycerol acylhydrolase (18:1(9Z)/18:1(9Z)/18:0)
   H2O + Triacylglycerol (18:1(9Z)/18:1(9Z)/18:0) -> 1,2-Diacyl-sn-glycerol (1,2-di-(9Z)-octadecenoyl, 18:1(9Z)/18:1(9Z)) + H+ + octadecanoate (n-C18:0)  (cytoplasm)
   Genes: KAJ9526802.1 or KAJ9526935.1 or KAJ9527694.1
   MetaNetX MNXR104702

846. acyl-CoA: diacylglycerol acyltransferase (16:0)
   1,2-Diacyl-sn-glycerol (1,2-di-(9Z)-octadecenoyl, 18:1(9Z)/18:1(9Z)) + Palmitoyl-CoA (n-C16:0CoA) -> CoA + Triacylglycerol (18:1(9Z)/18:1(9Z)/16:0)  (cytoplasm)
   Genes: KAJ9522264.1 or KAJ9522738.1
   MetaNetX MNXR95356

847. triacylglycerol acylhydrolase (18:1(9Z)/18:1(9Z)/16:0)
   H2O + Triacylglycerol (18:1(9Z)/18:1(9Z)/16:0) -> 1,2-Diacyl-sn-glycerol (1,2-di-(9Z)-octadecenoyl, 18:1(9Z)/18:1(9Z)) + H+ + Hexadecanoate (n-C16:0)  (cytoplasm)
   Genes: KAJ9526802.1 or KAJ9526935.1 or KAJ9527694.1
   MetaNetX MNXR104701

848. acyl-CoA: diacylglycerol acyltransferase (18:4(5Z,9Z,12Z,15Z))
   1,2-Diacyl-sn-glycerol (1,2-di-(9Z)-octadecenoyl, 18:1(9Z)/18:1(9Z)) + coniferonyl-coa -> CoA + Triacylglycerol (18:1(9Z)/18:1(9Z)/18:4(5Z,9Z,12Z,15Z))  (cytoplasm)
   Genes: KAJ9522264.1 or KAJ9522738.1
   MetaNetX MNXR95361

849. triacylglycerol acylhydrolase (18:1(9Z)/18:1(9Z)/18:4(5Z,9Z,12Z,15Z))
   H2O + Triacylglycerol (18:1(9Z)/18:1(9Z)/18:4(5Z,9Z,12Z,15Z)) -> 1,2-Diacyl-sn-glycerol (1,2-di-(9Z)-octadecenoyl, 18:1(9Z)/18:1(9Z)) + coniferonic acid (18:4(5Z,9Z,12Z,15Z))  (cytoplasm)
   Genes: KAJ9526802.1 or KAJ9526935.1 or KAJ9527694.1
   MetaNetX MNXR104706

850. acyl-CoA: diacylglycerol acyltransferase (18:1(9Z))
   1,2-Diacyl-sn-glycerol (1-octadecanoyl,2-(9Z)-octadecenoyl, 18:0/18:1(9Z)) + (9Z)-octadecenoyl-coa -> CoA + Triacylglycerol (18:0/18:1(9Z)/18:1(9Z))  (cytoplasm)
   Genes: KAJ9522264.1 or KAJ9522738.1
   MetaNetX MNXR95335

851. triacylglycerol acylhydrolase (18:0/18:1(9Z)/18:1(9Z))
   H2O + Triacylglycerol (18:0/18:1(9Z)/18:1(9Z)) -> 1,2-Diacyl-sn-glycerol (1-octadecanoyl,2-(9Z)-octadecenoyl, 18:0/18:1(9Z)) + H+ + octadecenoate (18:1(9Z))  (cytoplasm)
   Genes: KAJ9526802.1 or KAJ9526935.1 or KAJ9527694.1
   MetaNetX MNXR104680

852. acyl-CoA: diacylglycerol acyltransferase (18:3(5Z,9Z,12Z))
   1,2-Diacyl-sn-glycerol (1-octadecanoyl,2-(9Z)-octadecenoyl, 18:0/18:1(9Z)) + pinolenyl-coa -> CoA + Triacylglycerol (18:0/18:1(9Z)/18:3(5Z,9Z,12Z))  (cytoplasm)
   Genes: KAJ9522264.1 or KAJ9522738.1
   MetaNetX MNXR95336

853. triacylglycerol acylhydrolase (18:0/18:1(9Z)/18:3(5Z,9Z,12Z))
   H2O + Triacylglycerol (18:0/18:1(9Z)/18:3(5Z,9Z,12Z)) -> 1,2-Diacyl-sn-glycerol (1-octadecanoyl,2-(9Z)-octadecenoyl, 18:0/18:1(9Z)) + H+ + pinolenic acid (18:3(5Z,9Z,12Z))  (cytoplasm)
   Genes: KAJ9526802.1 or KAJ9526935.1 or KAJ9527694.1
   MetaNetX MNXR104681

854. acyl-CoA: diacylglycerol acyltransferase (16:0)
   1,2-Diacyl-sn-glycerol (1-octadecanoyl,2-(9Z)-octadecenoyl, 18:0/18:1(9Z)) + Palmitoyl-CoA (n-C16:0CoA) -> CoA + Triacylglycerol (18:0/18:1(9Z)/16:0)  (cytoplasm)
   Genes: KAJ9522264.1 or KAJ9522738.1
   MetaNetX MNXR95332

855. triacylglycerol acylhydrolase (18:0/18:1(9Z)/16:0)
   H2O + Triacylglycerol (18:0/18:1(9Z)/16:0) -> 1,2-Diacyl-sn-glycerol (1-octadecanoyl,2-(9Z)-octadecenoyl, 18:0/18:1(9Z)) + H+ + Hexadecanoate (n-C16:0)  (cytoplasm)
   Genes: KAJ9526802.1 or KAJ9526935.1 or KAJ9527694.1
   MetaNetX MNXR104677

856. acyl-CoA: diacylglycerol acyltransferase (18:0)
   1,2-Diacyl-sn-glycerol (1-octadecanoyl,2-(9Z)-octadecenoyl, 18:0/18:1(9Z)) + octadecanoyl-coa -> CoA + Triacylglycerol (18:0/18:1(9Z)/18:0)  (cytoplasm)
   Genes: KAJ9522264.1 or KAJ9522738.1
   MetaNetX MNXR138002

857. triacylglycerol acylhydrolase (18:0/18:1(9Z)/18:0)
   H2O + Triacylglycerol (18:0/18:1(9Z)/18:0) -> 1,2-Diacyl-sn-glycerol (1-octadecanoyl,2-(9Z)-octadecenoyl, 18:0/18:1(9Z)) + H+ + octadecanoate (n-C18:0)  (cytoplasm)
   Genes: KAJ9526802.1 or KAJ9526935.1 or KAJ9527694.1
   MetaNetX MNXR104678

858. 1,2-diacyl-sn-glycerol acylhydrolase (18:0/18:1(9Z))
   1,2-Diacyl-sn-glycerol (1-octadecanoyl,2-(9Z)-octadecenoyl, 18:0/18:1(9Z)) + H2O -> H+ + 1-monoacylglycerol (18:0) + octadecenoate (18:1(9Z))  (cytoplasm)
   Genes: KAJ9520933.1 or KAJ9521204.1
   MetaNetX MNXR97085

859. 1-acylglycerol acylhydrolase (18:0)
   1-monoacylglycerol (18:0) + H2O -> Glycerol + H+ + octadecanoate (n-C18:0)  (cytoplasm)
   Genes: KAJ9517031.1 or KAJ9517496.1 or KAJ9520914.1 or KAJ9521048.1 or KAJ9521211.1 or KAJ9530683.1 or KAJ9530880.1
   MetaNetX MNXR101330

860. acyl-CoA: diacylglycerol acyltransferase (18:4(5Z,9Z,12Z,15Z))
   1,2-Diacyl-sn-glycerol (1-octadecanoyl,2-(9Z)-octadecenoyl, 18:0/18:1(9Z)) + coniferonyl-coa -> CoA + Triacylglycerol (18:0/18:1(9Z)/18:4(5Z,9Z,12Z,15Z))  (cytoplasm)
   Genes: KAJ9522264.1 or KAJ9522738.1
   MetaNetX MNXR95337

861. triacylglycerol acylhydrolase (18:0/18:1(9Z)/18:4(5Z,9Z,12Z,15Z))
   H2O + Triacylglycerol (18:0/18:1(9Z)/18:4(5Z,9Z,12Z,15Z)) -> 1,2-Diacyl-sn-glycerol (1-octadecanoyl,2-(9Z)-octadecenoyl, 18:0/18:1(9Z)) + coniferonic acid (18:4(5Z,9Z,12Z,15Z))  (cytoplasm)
   Genes: KAJ9526802.1 or KAJ9526935.1 or KAJ9527694.1
   MetaNetX MNXR104682

862. acyl-CoA: diacylglycerol acyltransferase (18:1(11Z))
   1,2-Diacyl-sn-glycerol (1-octadecanoyl,2-(9Z)-octadecenoyl, 18:0/18:1(9Z)) + (11Z)-octadecenoyl-coa -> CoA + Triacylglycerol (18:0/18:1(9Z)/18:1(11Z))  (cytoplasm)
   Genes: KAJ9522264.1 or KAJ9522738.1
   MetaNetX MNXR138003

863. triacylglycerol acylhydrolase (18:0/18:1(9Z)/18:1(11Z))
   H2O + Triacylglycerol (18:0/18:1(9Z)/18:1(11Z)) -> 1,2-Diacyl-sn-glycerol (1-octadecanoyl,2-(9Z)-octadecenoyl, 18:0/18:1(9Z)) + H+ + octadecenoate (18:1(11Z))  (cytoplasm)
   Genes: KAJ9526802.1 or KAJ9526935.1 or KAJ9527694.1
   MetaNetX MNXR104679

864. CDP-ethanolamine: diacylglycerol ethanolamine phosphotransferase (18:0/18:1(9Z))
   1,2-Diacyl-sn-glycerol (1-octadecanoyl,2-(9Z)-octadecenoyl, 18:0/18:1(9Z)) + CDPethanolamine C11H19N4O11P2 -> CMP + H+ + phosphatidylethanolamine (18:0/18:1(9Z))  (cytoplasm)
   Genes: KAJ9522082.1 or KAJ9522688.1 or KAJ9522847.1 or KAJ9523075.1
   MetaNetX MNXR97970

865. phospholipase A2 (18:0/18:1(9Z))
   H2O + phosphatidylethanolamine (18:0/18:1(9Z)) -> 1-Acyl-sn-glycero-3-phosphoethanolamine (18:0) + H+ + octadecenoate (18:1(9Z))  (cytoplasm)
   Genes: KAJ9526802.1 or KAJ9526935.1 or KAJ9527694.1
   MetaNetX MNXR143298

866. phospholipase D (18:0/18:1(9Z))
   H2O + phosphatidylethanolamine (18:0/18:1(9Z)) -> Ethanolamine + H+ + 1-octadecanoyl,2-(9Z)-octadecenoyl-sn-glycerol 3-phosphate  (cytoplasm)
   Genes: KAJ9529362.1 or KAJ9530084.1
   MetaNetX MNXR103025

867. acyl-CoA: diacylglycerol acyltransferase (18:1(9Z))
   1,2-Diacyl-sn-glycerol (1-hexadecanoyl,2-(9Z)-octadecenoyl, 16:0/18:1(9Z)) + (9Z)-octadecenoyl-coa -> CoA + Triacylglycerol (16:0/18:1(9Z)/18:1(9Z))  (cytoplasm)
   Genes: KAJ9522264.1 or KAJ9522738.1
   MetaNetX MNXR95329

868. triacylglycerol acylhydrolase (16:0/18:1(9Z)/18:1(9Z))
   H2O + Triacylglycerol (16:0/18:1(9Z)/18:1(9Z)) -> 1,2-Diacyl-sn-glycerol (1-hexadecanoyl,2-(9Z)-octadecenoyl, 16:0/18:1(9Z)) + H+ + octadecenoate (18:1(9Z))  (cytoplasm)
   Genes: KAJ9526802.1 or KAJ9526935.1 or KAJ9527694.1
   MetaNetX MNXR104674

869. acyl-CoA: diacylglycerol acyltransferase (18:0)
   1,2-Diacyl-sn-glycerol (1-hexadecanoyl,2-(9Z)-octadecenoyl, 16:0/18:1(9Z)) + octadecanoyl-coa -> CoA + Triacylglycerol (16:0/18:1(9Z)/18:0)  (cytoplasm)
   Genes: KAJ9522264.1 or KAJ9522738.1
   MetaNetX MNXR138000

870. triacylglycerol acylhydrolase (16:0/18:1(9Z)/18:0)
   H2O + Triacylglycerol (16:0/18:1(9Z)/18:0) -> 1,2-Diacyl-sn-glycerol (1-hexadecanoyl,2-(9Z)-octadecenoyl, 16:0/18:1(9Z)) + H+ + octadecanoate (n-C18:0)  (cytoplasm)
   Genes: KAJ9526802.1 or KAJ9526935.1 or KAJ9527694.1
   MetaNetX MNXR104672

871. acyl-CoA: diacylglycerol acyltransferase (18:3(5Z,9Z,12Z))
   1,2-Diacyl-sn-glycerol (1-hexadecanoyl,2-(9Z)-octadecenoyl, 16:0/18:1(9Z)) + pinolenyl-coa -> CoA + Triacylglycerol (16:0/18:1(9Z)/18:3(5Z,9Z,12Z))  (cytoplasm)
   Genes: KAJ9522264.1 or KAJ9522738.1
   MetaNetX MNXR95330

872. triacylglycerol acylhydrolase (16:0/18:1(9Z)/18:3(5Z,9Z,12Z))
   H2O + Triacylglycerol (16:0/18:1(9Z)/18:3(5Z,9Z,12Z)) -> 1,2-Diacyl-sn-glycerol (1-hexadecanoyl,2-(9Z)-octadecenoyl, 16:0/18:1(9Z)) + H+ + pinolenic acid (18:3(5Z,9Z,12Z))  (cytoplasm)
   Genes: KAJ9526802.1 or KAJ9526935.1 or KAJ9527694.1
   MetaNetX MNXR104675

873. 1,2-diacyl-sn-glycerol acylhydrolase (16:0/18:1(9Z))
   1,2-Diacyl-sn-glycerol (1-hexadecanoyl,2-(9Z)-octadecenoyl, 16:0/18:1(9Z)) + H2O -> 1-monoacylglycerol (16:0) + H+ + octadecenoate (18:1(9Z))  (cytoplasm)
   Genes: KAJ9520933.1 or KAJ9521204.1
   MetaNetX MNXR97084

874. acyl-CoA: diacylglycerol acyltransferase (18:1(11Z))
   1,2-Diacyl-sn-glycerol (1-hexadecanoyl,2-(9Z)-octadecenoyl, 16:0/18:1(9Z)) + (11Z)-octadecenoyl-coa -> CoA + Triacylglycerol (16:0/18:1(9Z)/18:1(11Z))  (cytoplasm)
   Genes: KAJ9522264.1 or KAJ9522738.1
   MetaNetX MNXR138001

875. triacylglycerol acylhydrolase (16:0/18:1(9Z)/18:1(11Z))
   H2O + Triacylglycerol (16:0/18:1(9Z)/18:1(11Z)) -> 1,2-Diacyl-sn-glycerol (1-hexadecanoyl,2-(9Z)-octadecenoyl, 16:0/18:1(9Z)) + H+ + octadecenoate (18:1(11Z))  (cytoplasm)
   Genes: KAJ9526802.1 or KAJ9526935.1 or KAJ9527694.1
   MetaNetX MNXR104673

876. acyl-CoA: diacylglycerol acyltransferase (18:4(5Z,9Z,12Z,15Z))
   1,2-Diacyl-sn-glycerol (1-hexadecanoyl,2-(9Z)-octadecenoyl, 16:0/18:1(9Z)) + coniferonyl-coa -> CoA + Triacylglycerol (16:0/18:1(9Z)/18:4(5Z,9Z,12Z,15Z))  (cytoplasm)
   Genes: KAJ9522264.1 or KAJ9522738.1
   MetaNetX MNXR95331

877. triacylglycerol acylhydrolase (16:0/18:1(9Z)/18:4(5Z,9Z,12Z,15Z))
   H2O + Triacylglycerol (16:0/18:1(9Z)/18:4(5Z,9Z,12Z,15Z)) -> 1,2-Diacyl-sn-glycerol (1-hexadecanoyl,2-(9Z)-octadecenoyl, 16:0/18:1(9Z)) + coniferonic acid (18:4(5Z,9Z,12Z,15Z))  (cytoplasm)
   Genes: KAJ9526802.1 or KAJ9526935.1 or KAJ9527694.1
   MetaNetX MNXR104676

878. acyl-CoA: diacylglycerol acyltransferase (16:0)
   1,2-Diacyl-sn-glycerol (1-hexadecanoyl,2-(9Z)-octadecenoyl, 16:0/18:1(9Z)) + Palmitoyl-CoA (n-C16:0CoA) -> CoA + Triacylglycerol (16:0/18:1(9Z)/16:0)  (cytoplasm)
   Genes: KAJ9522264.1 or KAJ9522738.1
   MetaNetX MNXR95326

879. triacylglycerol acylhydrolase (16:0/18:1(9Z)/16:0)
   H2O + Triacylglycerol (16:0/18:1(9Z)/16:0) -> 1,2-Diacyl-sn-glycerol (1-hexadecanoyl,2-(9Z)-octadecenoyl, 16:0/18:1(9Z)) + H+ + Hexadecanoate (n-C16:0)  (cytoplasm)
   Genes: KAJ9526802.1 or KAJ9526935.1 or KAJ9527694.1
   MetaNetX MNXR104671

880. acyl-CoA: diacylglycerol acyltransferase (18:1(9Z))
   1,2-Diacyl-sn-glycerol (1,2-di-(11Z)-octadecenoyl, 18:1(11Z)/18:1(11Z)) + (9Z)-octadecenoyl-coa -> CoA + Triacylglycerol (18:1(11Z)/18:1(11Z)/18:1(9Z))  (cytoplasm)
   Genes: KAJ9522264.1 or KAJ9522738.1
   MetaNetX MNXR95341

881. triacylglycerol acylhydrolase (18:1(11Z)/18:1(11Z)/18:1(9Z))
   H2O + Triacylglycerol (18:1(11Z)/18:1(11Z)/18:1(9Z)) -> 1,2-Diacyl-sn-glycerol (1,2-di-(11Z)-octadecenoyl, 18:1(11Z)/18:1(11Z)) + H+ + octadecenoate (18:1(9Z))  (cytoplasm)
   Genes: KAJ9526802.1 or KAJ9526935.1 or KAJ9527694.1
   MetaNetX MNXR104686

882. acyl-CoA: diacylglycerol acyltransferase (16:0)
   1,2-Diacyl-sn-glycerol (1,2-di-(11Z)-octadecenoyl, 18:1(11Z)/18:1(11Z)) + Palmitoyl-CoA (n-C16:0CoA) -> CoA + Triacylglycerol (18:1(11Z)/18:1(11Z)/16:0)  (cytoplasm)
   Genes: KAJ9522264.1 or KAJ9522738.1
   MetaNetX MNXR95338

883. triacylglycerol acylhydrolase (18:1(11Z)/18:1(11Z)/16:0)
   H2O + Triacylglycerol (18:1(11Z)/18:1(11Z)/16:0) -> 1,2-Diacyl-sn-glycerol (1,2-di-(11Z)-octadecenoyl, 18:1(11Z)/18:1(11Z)) + H+ + Hexadecanoate (n-C16:0)  (cytoplasm)
   Genes: KAJ9526802.1 or KAJ9526935.1 or KAJ9527694.1
   MetaNetX MNXR104683

884. acyl-CoA: diacylglycerol acyltransferase (18:1(11Z))
   1,2-Diacyl-sn-glycerol (1,2-di-(11Z)-octadecenoyl, 18:1(11Z)/18:1(11Z)) + (11Z)-octadecenoyl-coa -> CoA + Triacylglycerol (18:1(11Z)/18:1(11Z)/18:1(11Z))  (cytoplasm)
   Genes: KAJ9522264.1 or KAJ9522738.1
   MetaNetX MNXR138005

885. triacylglycerol acylhydrolase (18:1(11Z)/18:1(11Z)/18:1(11Z))
   H2O + Triacylglycerol (18:1(11Z)/18:1(11Z)/18:1(11Z)) -> 1,2-Diacyl-sn-glycerol (1,2-di-(11Z)-octadecenoyl, 18:1(11Z)/18:1(11Z)) + H+ + octadecenoate (18:1(11Z))  (cytoplasm)
   Genes: KAJ9526802.1 or KAJ9526935.1 or KAJ9527694.1
   MetaNetX MNXR104685

886. acyl-CoA: diacylglycerol acyltransferase (18:0)
   1,2-Diacyl-sn-glycerol (1,2-di-(11Z)-octadecenoyl, 18:1(11Z)/18:1(11Z)) + octadecanoyl-coa -> CoA + Triacylglycerol (18:1(11Z)/18:1(11Z)/18:0)  (cytoplasm)
   Genes: KAJ9522264.1 or KAJ9522738.1
   MetaNetX MNXR138004

887. triacylglycerol acylhydrolase (18:1(11Z)/18:1(11Z)/18:0)
   H2O + Triacylglycerol (18:1(11Z)/18:1(11Z)/18:0) -> 1,2-Diacyl-sn-glycerol (1,2-di-(11Z)-octadecenoyl, 18:1(11Z)/18:1(11Z)) + H+ + octadecanoate (n-C18:0)  (cytoplasm)
   Genes: KAJ9526802.1 or KAJ9526935.1 or KAJ9527694.1
   MetaNetX MNXR104684

888. acyl-CoA: diacylglycerol acyltransferase (18:4(5Z,9Z,12Z,15Z))
   1,2-Diacyl-sn-glycerol (1,2-di-(11Z)-octadecenoyl, 18:1(11Z)/18:1(11Z)) + coniferonyl-coa -> CoA + Triacylglycerol (18:1(11Z)/18:1(11Z)/18:4(5Z,9Z,12Z,15Z))  (cytoplasm)
   Genes: KAJ9522264.1 or KAJ9522738.1
   MetaNetX MNXR95343

889. triacylglycerol acylhydrolase (18:1(11Z)/18:1(11Z)/18:4(5Z,9Z,12Z,15Z))
   H2O + Triacylglycerol (18:1(11Z)/18:1(11Z)/18:4(5Z,9Z,12Z,15Z)) -> 1,2-Diacyl-sn-glycerol (1,2-di-(11Z)-octadecenoyl, 18:1(11Z)/18:1(11Z)) + coniferonic acid (18:4(5Z,9Z,12Z,15Z))  (cytoplasm)
   Genes: KAJ9526802.1 or KAJ9526935.1 or KAJ9527694.1
   MetaNetX MNXR104688

890. acyl-CoA: diacylglycerol acyltransferase (18:3(5Z,9Z,12Z))
   1,2-Diacyl-sn-glycerol (1,2-di-(11Z)-octadecenoyl, 18:1(11Z)/18:1(11Z)) + pinolenyl-coa -> CoA + Triacylglycerol (18:1(11Z)/18:1(11Z)/18:3(5Z,9Z,12Z))  (cytoplasm)
   Genes: KAJ9522264.1 or KAJ9522738.1
   MetaNetX MNXR95342

891. triacylglycerol acylhydrolase (18:1(11Z)/18:1(11Z)/18:3(5Z,9Z,12Z))
   H2O + Triacylglycerol (18:1(11Z)/18:1(11Z)/18:3(5Z,9Z,12Z)) -> 1,2-Diacyl-sn-glycerol (1,2-di-(11Z)-octadecenoyl, 18:1(11Z)/18:1(11Z)) + H+ + pinolenic acid (18:3(5Z,9Z,12Z))  (cytoplasm)
   Genes: KAJ9526802.1 or KAJ9526935.1 or KAJ9527694.1
   MetaNetX MNXR104687

892. 1,2-diacyl-sn-glycerol acylhydrolase (18:1(11Z)/18:1(11Z))
   1,2-Diacyl-sn-glycerol (1,2-di-(11Z)-octadecenoyl, 18:1(11Z)/18:1(11Z)) + H2O -> H+ + 1-monoacylglycerol (18:1(11Z)) + octadecenoate (18:1(11Z))  (cytoplasm)
   Genes: KAJ9520933.1 or KAJ9521204.1
   MetaNetX MNXR97086

893. 1-acylglycerol acylhydrolase (18:1(11Z))
   1-monoacylglycerol (18:1(11Z)) + H2O -> Glycerol + H+ + octadecenoate (18:1(11Z))  (cytoplasm)
   Genes: KAJ9517031.1 or KAJ9517496.1 or KAJ9520914.1 or KAJ9521048.1 or KAJ9521211.1 or KAJ9530683.1 or KAJ9530880.1
   MetaNetX MNXR101331

894. 1-octadec-9-enoyl-sn-glycerol 3-phosphateO-acyltransferase ((9Z)-C18:1) (CoA substrate)
   1-octadec-9-enoyl-sn-glycerol 3-phosphate + (9Z)-octadecenoyl-coa -> CoA + 1,2-di-(9Z)-octadecenoyl-sn-glycerol 3-phosphate  (cytoplasm)
   Genes: KAJ9533689.1
   MetaNetX MNXR95611

895. fatty-acyl-CoA hydrolase (18:1(9Z))
   H2O + (9Z)-octadecenoyl-coa -> CoA + H+ + octadecenoate (18:1(9Z))  (cytoplasm)
   Genes: KAJ9520197.1 or KAJ9519842.1
   MetaNetX MNXR99135

896. acyl-CoA: diacylglycerol acyltransferase (18:1(9Z))
   1,2-Diacyl-sn-glycerol (1-(11Z)-octadecenoyl,2-(9Z)-octadecenoyl, 18:1(11Z)/18:1(9Z)) + (9Z)-octadecenoyl-coa -> CoA + Triacylglycerol (18:1(11Z)/18:1(9Z)/18:1(9Z))  (cytoplasm)
   Genes: KAJ9522264.1 or KAJ9522738.1
   MetaNetX MNXR95347

897. triacylglycerol acylhydrolase (18:1(11Z)/18:1(9Z)/18:1(9Z))
   H2O + Triacylglycerol (18:1(11Z)/18:1(9Z)/18:1(9Z)) -> 1,2-Diacyl-sn-glycerol (1-(11Z)-octadecenoyl,2-(9Z)-octadecenoyl, 18:1(11Z)/18:1(9Z)) + H+ + octadecenoate (18:1(9Z))  (cytoplasm)
   Genes: KAJ9526802.1 or KAJ9526935.1 or KAJ9527694.1
   MetaNetX MNXR104692

898. acyl-CoA: diacylglycerol acyltransferase (18:4(5Z,9Z,12Z,15Z))
   1,2-Diacyl-sn-glycerol (1-(11Z)-octadecenoyl,2-(9Z)-octadecenoyl, 18:1(11Z)/18:1(9Z)) + coniferonyl-coa -> CoA + Triacylglycerol (18:1(11Z)/18:1(9Z)/18:4(5Z,9Z,12Z,15Z))  (cytoplasm)
   Genes: KAJ9522264.1 or KAJ9522738.1
   MetaNetX MNXR95349

899. triacylglycerol acylhydrolase (18:1(11Z)/18:1(9Z)/18:4(5Z,9Z,12Z,15Z))
   H2O + Triacylglycerol (18:1(11Z)/18:1(9Z)/18:4(5Z,9Z,12Z,15Z)) -> 1,2-Diacyl-sn-glycerol (1-(11Z)-octadecenoyl,2-(9Z)-octadecenoyl, 18:1(11Z)/18:1(9Z)) + coniferonic acid (18:4(5Z,9Z,12Z,15Z))  (cytoplasm)
   Genes: KAJ9526802.1 or KAJ9526935.1 or KAJ9527694.1
   MetaNetX MNXR104694

900. CDP-ethanolamine: diacylglycerol ethanolamine phosphotransferase (18:1(11Z)/18:1(9Z))
   1,2-Diacyl-sn-glycerol (1-(11Z)-octadecenoyl,2-(9Z)-octadecenoyl, 18:1(11Z)/18:1(9Z)) + CDPethanolamine C11H19N4O11P2 -> CMP + H+ + phosphatidylethanolamine (18:1(11Z)/18:1(9Z))  (cytoplasm)
   Genes: KAJ9522082.1 or KAJ9522688.1 or KAJ9522847.1 or KAJ9523075.1
   MetaNetX MNXR97971

901. phospholipase D (18:1(11Z)/18:1(9Z))
   H2O + phosphatidylethanolamine (18:1(11Z)/18:1(9Z)) -> Ethanolamine + H+ + 1-(11Z)-octadecenoyl,2-(9Z)-octadecenoyl-sn-glycerol 3-phosphate  (cytoplasm)
   Genes: KAJ9529362.1 or KAJ9530084.1
   MetaNetX MNXR103029

902. phospholipase A2 (18:1(11Z)/18:1(9Z))
   H2O + phosphatidylethanolamine (18:1(11Z)/18:1(9Z)) -> 1-Acyl-sn-glycero-3-phosphoethanolamine (18:1(11Z)) + H+ + octadecenoate (18:1(9Z))  (cytoplasm)
   Genes: KAJ9526802.1 or KAJ9526935.1 or KAJ9527694.1
   MetaNetX MNXR103016

903. acyl-CoA: diacylglycerol acyltransferase (18:0)
   1,2-Diacyl-sn-glycerol (1-(11Z)-octadecenoyl,2-(9Z)-octadecenoyl, 18:1(11Z)/18:1(9Z)) + octadecanoyl-coa -> CoA + Triacylglycerol (18:1(11Z)/18:1(9Z)/18:0)  (cytoplasm)
   Genes: KAJ9522264.1 or KAJ9522738.1
   MetaNetX MNXR138006

904. triacylglycerol acylhydrolase (18:1(11Z)/18:1(9Z)/18:0)
   H2O + Triacylglycerol (18:1(11Z)/18:1(9Z)/18:0) -> 1,2-Diacyl-sn-glycerol (1-(11Z)-octadecenoyl,2-(9Z)-octadecenoyl, 18:1(11Z)/18:1(9Z)) + H+ + octadecanoate (n-C18:0)  (cytoplasm)
   Genes: KAJ9526802.1 or KAJ9526935.1 or KAJ9527694.1
   MetaNetX MNXR104690

905. acyl-CoA: diacylglycerol acyltransferase (18:3(5Z,9Z,12Z))
   1,2-Diacyl-sn-glycerol (1-(11Z)-octadecenoyl,2-(9Z)-octadecenoyl, 18:1(11Z)/18:1(9Z)) + pinolenyl-coa -> CoA + Triacylglycerol (18:1(11Z)/18:1(9Z)/18:3(5Z,9Z,12Z))  (cytoplasm)
   Genes: KAJ9522264.1 or KAJ9522738.1
   MetaNetX MNXR95348

906. triacylglycerol acylhydrolase (18:1(11Z)/18:1(9Z)/18:3(5Z,9Z,12Z))
   H2O + Triacylglycerol (18:1(11Z)/18:1(9Z)/18:3(5Z,9Z,12Z)) -> 1,2-Diacyl-sn-glycerol (1-(11Z)-octadecenoyl,2-(9Z)-octadecenoyl, 18:1(11Z)/18:1(9Z)) + H+ + pinolenic acid (18:3(5Z,9Z,12Z))  (cytoplasm)
   Genes: KAJ9526802.1 or KAJ9526935.1 or KAJ9527694.1
   MetaNetX MNXR104693

907. acyl-CoA: diacylglycerol acyltransferase (18:1(11Z))
   1,2-Diacyl-sn-glycerol (1-(11Z)-octadecenoyl,2-(9Z)-octadecenoyl, 18:1(11Z)/18:1(9Z)) + (11Z)-octadecenoyl-coa -> CoA + Triacylglycerol (18:1(11Z)/18:1(9Z)/18:1(11Z))  (cytoplasm)
   Genes: KAJ9522264.1 or KAJ9522738.1
   MetaNetX MNXR138007

908. triacylglycerol acylhydrolase (18:1(11Z)/18:1(9Z)/18:1(11Z))
   H2O + Triacylglycerol (18:1(11Z)/18:1(9Z)/18:1(11Z)) -> 1,2-Diacyl-sn-glycerol (1-(11Z)-octadecenoyl,2-(9Z)-octadecenoyl, 18:1(11Z)/18:1(9Z)) + H+ + octadecenoate (18:1(11Z))  (cytoplasm)
   Genes: KAJ9526802.1 or KAJ9526935.1 or KAJ9527694.1
   MetaNetX MNXR104691

909. acyl-CoA: diacylglycerol acyltransferase (16:0)
   1,2-Diacyl-sn-glycerol (1-(11Z)-octadecenoyl,2-(9Z)-octadecenoyl, 18:1(11Z)/18:1(9Z)) + Palmitoyl-CoA (n-C16:0CoA) -> CoA + Triacylglycerol (18:1(11Z)/18:1(9Z)/16:0)  (cytoplasm)
   Genes: KAJ9522264.1 or KAJ9522738.1
   MetaNetX MNXR95344

910. triacylglycerol acylhydrolase (18:1(11Z)/18:1(9Z)/16:0)
   H2O + Triacylglycerol (18:1(11Z)/18:1(9Z)/16:0) -> 1,2-Diacyl-sn-glycerol (1-(11Z)-octadecenoyl,2-(9Z)-octadecenoyl, 18:1(11Z)/18:1(9Z)) + H+ + Hexadecanoate (n-C16:0)  (cytoplasm)
   Genes: KAJ9526802.1 or KAJ9526935.1 or KAJ9527694.1
   MetaNetX MNXR104689

911. 1,2-diacyl-sn-glycerol acylhydrolase (18:1(11Z)/18:1(9Z))
   1,2-Diacyl-sn-glycerol (1-(11Z)-octadecenoyl,2-(9Z)-octadecenoyl, 18:1(11Z)/18:1(9Z)) + H2O -> H+ + 1-monoacylglycerol (18:1(11Z)) + octadecenoate (18:1(9Z))  (cytoplasm)
   Genes: KAJ9520933.1 or KAJ9521204.1
   MetaNetX MNXR97087

912. L-glutamate gamma-semialdehyde:NAD+ oxidoreductase
   L-Glutamate 5-semialdehyde + H2O + NAD+ -> L-Glutamate + 2 H+ + NADH  (mitochondrion)
   Genes: KAJ9517976.1 or KAJ9518934.1

913. tocopherol cyclase (gamma), EC 5.5.1.24
   2,3-Dimethyl-5-phytylquinol -> gamma-Tocopherol  (chloroplast)
   Genes: KAJ9507541.1
   Rhea 37983; MetaNetX MNXR104748

914. phospholipase A2 (18:2(9Z,12Z)/18:3(5Z,12Z,15Z))
   H2O + phosphatidylethanolamine (18:2(9Z,12Z)/18:3(5Z,9Z,12Z)) -> 1-Acyl-sn-glycero-3-phosphoethanolamine (18:2(9Z,12Z)) + H+ + pinolenic acid (18:3(5Z,9Z,12Z))  (cytoplasm)
   Genes: KAJ9526802.1 or KAJ9526935.1 or KAJ9527694.1
   MetaNetX MNXR103024